Lactobacillus plantarum EGD-AQ4 (Tjmoutinho/Lactobacillus): Arginine and proline metabolism
Organism: Lactiplantibacillus plantarum EGD-AQ4
21 reactions and 17 genes.
The model file names no subsystems; reactions are grouped by the subsystem or pathway that their identifiers have in BiGG, VMH, KEGG or MetaCyc, so a group may be only a fragment of its pathway.

- H2O + H+ + Creatinine ⇌ NH3 + N-Methylhydantoin in the cytosol. Creatinine iminohydrolase (EC 3.5.4.1, 3.5.4.21), encoded by 1382301_._3_._peg_._100.
- NH3 + 2,5-Dioxopentanoate → H2O + H+ + 1-Pyrroline-4-hydroxy-2-carboxylate in the cytosol. 1-Pyrroline-4-hydroxy-2-carboxylate aminohydrolase (decyclizing) (EC 3.5.4.22), encoded by 1382301_._3_._peg_._98.
- H2O + NADP + gamma-glutamyl-gamma-butyraldehyde → NADPH + 2 H+ + gamma-Glutamyl-GABA in the cytosol. gamma-glutamyl-gamma aminobutyric acid dehydrogenase (EC 1.2.1.-), encoded by 1382301_._3_._peg_._1931.
- 2-Oxoglutarate + N-Acetylornithine ⇌ L-Glutamate + 2-Acetamido-5-oxopentanoate in the cytosol. N2-Acetyl-L-ornithine:2-oxoglutarate aminotransferase (EC 2.6.1.11), encoded by 1382301_._3_._peg_._1616.
- ATP + L-Glutamate ⇌ ADP + L-Glutamyl 5-phosphate in the cytosol. ATP:L-glutamate 5-phosphotransferase (EC 2.7.2.11), encoded by 1382301_._3_._peg_._948.
- NADPH + H+ + L-Glutamyl 5-phosphate → NADP + Phosphate + L-Glutamate5-semialdehyde in the cytosol. L-glutamate-5-semialdehyde:NADP+ 5-oxidoreductase (phosphorylating) (EC 1.2.1.41), encoded by 1382301_._3_._peg_._947.
- L-Glutamate5-semialdehyde → H2O + H+ + 1-Pyrroline-5-carboxylate in the cytosol. L-glutamate 5-semialdehyde dehydratase (spontaneous), no gene assigned.
- NADP + L-Proline ⇌ NADPH + 2 H+ + 1-Pyrroline-5-carboxylate in the cytosol. L-Proline:NADP+ 5-oxidoreductase (EC 1.5.1.2), encoded by 1382301_._3_._peg_._1138.
- NAD + L-Proline ⇌ NADH + 2 H+ + 1-Pyrroline-5-carboxylate in the cytosol. L-Proline:NAD+ 5-oxidoreductase (EC 1.5.1.2), encoded by 1382301_._3_._peg_._1138.
- Acetyl-CoA + L-Glutamate → CoA + H+ + N-Acetyl-L-glutamate in the cytosol. Acetyl-CoA:L-glutamate N-acetyltransferase (EC 2.3.1.1), encoded by 1382301_._3_._peg_._1614.
- L-Glutamate + N-Acetylornithine ⇌ Ornithine + N-Acetyl-L-glutamate in the cytosol. N2-Acetyl-L-ornithine:L-glutamate N-acetyltransferase (EC 2.3.1.35), encoded by 1382301_._3_._peg_._1614.
- Ornithine + H+ → CO2 + Putrescine in the cytosol. L-ornithine carboxy-lyase (putrescine-forming) (EC 4.1.1.17), encoded by 1382301_._3_._peg_._357.
- L-Arginine + GABA ⇌ Ornithine + 4-Guanidinobutanoate in the cytosol. L-Arginine:4-aminobutanoate amidinotransferase (EC 2.1.4.1), encoded by 1382301_._3_._peg_._2724.
- Ornithine + Carbamoylphosphate → Phosphate + H+ + Citrulline in the cytosol. Carbamoyl-phosphate:L-ornithine carbamoyltransferase (EC 2.1.3.3), encoded by 1382301_._3_._peg_._1617.
- ATP + N-Acetyl-L-glutamate ⇌ ADP + n-acetylglutamyl-phosphate in the cytosol. ATP:N-acetyl-L-glutamate 5-phosphotransferase (EC 2.7.2.8), encoded by 1382301_._3_._peg_._1615 or 1382301_._3_._peg_._1615.
- NADPH + H+ + n-acetylglutamyl-phosphate → NADP + Phosphate + 2-Acetamido-5-oxopentanoate in the cytosol. N-acetyl-L-glutamate-5-semialdehyde:NADP+ 5-oxidoreductase (phosphrylating) (EC 1.2.1.38), encoded by 1382301_._3_._peg_._1613.
- H2O + 4-Guanidinobutanamide → NH3 + 4-Guanidinobutanoate in the cytosol. 4-Guanidinobutanamide amidohydrolase (EC 3.5.1.4), encoded by 1382301_._3_._peg_._1007.
- H2O + L-Arginine → Ornithine + Urea in the cytosol. L-Arginine amidinohydrolase (EC 3.5.3.1), encoded by 1382301_._3_._peg_._404.
- Carbamoylphosphate + N-Acetylornithine → Phosphate + H+ + N-Acetyl-L-citrulline in the cytosol. carbamoyl-phosphate:N2-acetyl-L-ornithine carbamoyltransferase (EC 2.1.3.9), encoded by 1382301_._3_._peg_._2364 or 1382301_._3_._peg_._2723.
- H2O + NAD + 4-Aminobutanal → NADH + 2 H+ + GABA in the cytosol. 4-aminobutanal:NAD+ 1-oxidoreductase (EC 1.2.1.-, 1.2.1.19, 1.2.1.3), encoded by 1382301_._3_._peg_._1931.
- H2O + NAD + gamma-glutamyl-gamma-butyraldehyde → NADH + 2 H+ + gamma-Glutamyl-GABA in the cytosol. rxn05126 (EC 1.2.1.-), encoded by 1382301_._3_._peg_._1931.